Pentose and glucuronate interconversions in Salmonella enterica subsp enterica serovar Agona str 59 F 08
Subsystem of AGORA2 Salmonella enterica subsp enterica serovar Agona str 59 F 08, a genome-scale metabolic model of Salmonella enterica subsp enterica serovar Agona str 59 F 08, version 2.01. It holds 28 reactions and 52 genes.

1. arabinose-5-phosphate isomerase (A5PISO), EC 5.3.1.13
   D-ribulose 5-phosphate(2-) ⇌ D-Arabinose 5-phosphate  (cytosol)
   Genes: SA59_RS15370 or (SA59_RS10740 or SA59_RS28345)
   MetaNetX MNXR300

2. altronate hydrolase (ALTRH), EC 4.2.1.7
   D-Altronate → 2-Dehydro-3-deoxy-D-gluconate + Water  (cytosol)
   Genes: SA59_RS09655
   MetaNetX MNXR686

3. 2-dehydro-3-deoxygluconokinase (DDGLK), EC 2.7.1.178, 2.7.1.45
   2-Dehydro-3-deoxy-D-gluconate + ATP → 2-Dehydro-3-deoxy-D-gluconate 6-phosphate + ADP + proton  (cytosol)
   Genes: SA59_RS14280

4. 2-deoxy-D-gluconate 3-dehydrogenase (DGC3D2)
   2-Dehydro-3-deoxy-D-gluconate + Nicotinamide adenine dinucleotide ⇌ 2,5-Diketo-3-deoxy-D-gluconate + proton + Nicotinamide adenine dinucleotide - reduced  (cytosol)
   Genes: SA59_RS10735 or WP_000602491.1

5. L-arabinose isomerase (ARAI), EC 5.3.1.4
   L-arabinose ⇌ L-Ribulose  (cytosol)
   Genes: (SA59_RS23965 or WP_000151705.1) or (SA59_RS23675 or WP_001170625.1 or SA59_RS21510 or SA59_RS23225 or SA59_RS21615)
   MetaNetX MNXR5440

6. 2-deoxy-D-gluconate 3-dehydrogenase (DOGDH)
   2-Deoxy-D-gluconate + Nicotinamide adenine dinucleotide ⇌ 3-Dehydro-2-deoxy-D-gluconate + proton + Nicotinamide adenine dinucleotide - reduced  (cytosol)
   Genes: SA59_RS10735 or WP_000602491.1

7. D ribose aldose ketose isomerase (DRIBI)
   D-ribose ⇌ D-ribulose  (cytosol)
   Genes: SA59_RS18240
   MetaNetX MNXR71594

8. L-Galactono-1,4-lactone:oxygen 3-oxidoreductase (GLACOR)
   L-Galactono-1,4-lactone + O2 ⇌ L-ascorbate + Hydrogen peroxide + proton  (cytosol)
   Genes: WP_000853982.1

9. D-Gluconate:NAD+ 5-oxidoreductase (GLCNOR)
   D-gluconate + Nicotinamide adenine dinucleotide ⇌ 5-Dehydro-D-gluconate + proton + Nicotinamide adenine dinucleotide - reduced  (cytosol)
   Genes: WP_000125688.1 or WP_000998688.1

10. D-Galactono-1,4-lactone hydroxyacylhydrolase (GLHAH)
   gamma-D-Galactonolactone + Water ⇌ D-Galactonate + proton  (cytosol)
   Genes: WP_000560527.1

11. ATP:D-galacturonate 1-phosphotransferase (GLRNTPT)
   ATP + D-Galacturonate ⇌ ADP + D-Galacturonate 1-phosphate  (cytosol)
   Genes: WP_000132082.1

12. glucuronate isomerase (D-glucuronate) (GUI1), EC 5.3.1.12
   D-glucuronate ⇌ D-Fructuronate  (cytosol)
   Genes: SA59_RS11300 or WP_000190182.1
   MetaNetX MNXR2849

13. Mannonate oxidoreductase (MANAO), EC 1.1.1.57
   D-Mannonate + Nicotinamide adenine dinucleotide ⇌ D-Fructuronate + proton + Nicotinamide adenine dinucleotide - reduced  (cytosol)
   Genes: (WP_001181241.1 or SA59_RS19330 or SA59_RS11050 or SA59_RS11295) or (WP_000437132.1 or WP_000379532.1)
   MetaNetX MNXR3421

14. glucuronate isomerase (D-galacturonate) (GUI2), EC 5.3.1.12
   D-Galacturonate ⇌ D-Tagaturonate  (cytosol)
   Genes: SA59_RS11300 or WP_000190182.1
   MetaNetX MNXR84894

15. 3-keto-L-gulonate 6-phosphate decarboxylase (KG6PDC), EC 4.1.1.85
   3-keto-L-gulonate-6-phosphate + proton → Carbon dioxide + L-Xylulose 5-phosphate  (cytosol)
   Genes: SA59_RS25570
   MetaNetX MNXR3177

16. L-ribulose-5-phosphate 3-epimerase (RB5PE), EC 5.1.3.22, 5.-.-.-
   L-Ribulose 5-phosphate ⇌ L-Xylulose 5-phosphate  (cytosol)
   Genes: 1265631.3.4186_37.peg or 1265631.3.4614_38.peg
   MetaNetX MNXR5347

17. lacaldehyde reductase (R-propane-1,2-diol forming) (LCARR), EC 1.1.1.77
   proton + (R)-lactaldehyde + Nicotinamide adenine dinucleotide - reduced ⇌ (R)-propane-1,2-diol + Nicotinamide adenine dinucleotide  (cytosol)
   Genes: WP_000013562.1 or SA59_RS10520 or WP_000009261.1
   MetaNetX MNXR30684

18. Lacaldehyde reductase (R-propane-1,2-diol forming), NADPH (LCARRy), EC 1.1.1.21
   proton + (R)-lactaldehyde + Nicotinamide adenine dinucleotide phosphate - reduced ⇌ (R)-propane-1,2-diol + Nicotinamide adenine dinucleotide phosphate  (cytosol)
   Genes: SA59_RS21775
   MetaNetX MNXR15079

19. D-mannonate hydrolyase (MNNH), EC 4.2.1.8
   D-Mannonate → 2-Dehydro-3-deoxy-D-gluconate + Water  (cytosol)
   Genes: SA59_RS11290 or WP_000815487.1
   MetaNetX MNXR3617

20. ATP:D-ribulose-5-phosphate 1-phosphotransferase (PRKIN), EC 2.7.1.19
   ATP + D-ribulose 5-phosphate(2-) ⇌ ADP + proton + D-Ribulose 1,5-bisphosphate  (cytosol)
   Genes: WP_001274690.1 or SA59_RS26770
   MetaNetX MNXR8268

21. L-ribulose-phosphate 4-epimerase (RBP4E), EC 5.1.3.4
   L-Ribulose 5-phosphate ⇌ D-xylulose 5-phosphate(2-)  (cytosol)
   Genes: WP_000893168.1 or WP_000888680.1 or SA59_RS23970
   MetaNetX MNXR4588

22. Rhamnulokinase (RMK2), EC 2.7.1.5
   ATP + L-xylulose ⇌ ADP + proton + L-Xylulose 1-phosphate  (cytosol)
   Genes: WP_000143953.1 or SA59_RS23365
   MetaNetX MNXR73818

23. UDP galactose:undecaprenyl-phosphate galactose phosphotransferase (UCPGPT)
   Undecaprenyl phosphate + UDP-D-galactose(2-) ⇌ alpha-D-Galactosyl-diphosphoundecaprenol + UMP  (cytosol)
   Genes: SA59_RS21625

24. UDP-glucose 4,6-hydro-lyase (UDP-4-dehydro-6-deoxy-D-glucose-forming) (UDPG46HL)
   UDPglucose ⇌ Water + UDP-4-dehydro-6-deoxy-D-glucose  (cytosol)
   Genes: SA59_RS11290 or WP_000815487.1

25. UDPglucoseNAD+ oxidoreductase (UDPGDr), EC 1.1.1.22
   Water + 2 Nicotinamide adenine dinucleotide + UDPglucose ⇌ 3 proton + 2 Nicotinamide adenine dinucleotide - reduced + UDP-D-glucuronate  (cytosol)
   Genes: WP_000704825.1 or SA59_RS21635
   MetaNetX MNXR70030

26. xylose isomerase (XYLI1), EC 5.3.1.5
   aldehydo-D-xylose ⇌ D-xylulose  (cytosol)
   Genes: (WP_001149561.1 or SA59_RS14050) or (WP_000790027.1 or SA59_RS22815)
   MetaNetX MNXR93714

27. 3-Dehydro-L-gulonate:NAD+ 2-oxidoreductase (3DGUR), EC 1.1.1.130
   3-dehydro-L-gulonate + Nicotinamide adenine dinucleotide phosphate ⇌ (4R,5S)-4,5,6-trihydroxy-2,3-dioxohexanoate + proton + Nicotinamide adenine dinucleotide phosphate - reduced  (cytosol)
   Genes: SA59_RS14015 or SA59_RS14015
   MetaNetX MNXR5409

28. 2,3 dioxo-L-gulonate reductase (DOGULNR), EC 1.1.1.-
   (4R,5S)-4,5,6-trihydroxy-2,3-dioxohexanoate + proton + Nicotinamide adenine dinucleotide - reduced → 3-dehydro-L-gulonate + Nicotinamide adenine dinucleotide  (cytosol)
   Genes: SA59_RS14015 or SA59_RS14015
   MetaNetX MNXR1722